Polycyclic aromatic hydrocarbon degradation in Rubrobacter xylanophilus (strain DSM 9941 / NBRC 16129)
Subsystem of Path2Models BMID000000141687, a genome-scale metabolic model of Rubrobacter xylanophilus (strain DSM 9941 / NBRC 16129). It holds 1 reaction and 4 genes.
The model assigns no subsystems; reactions are grouped by the KEGG pathway of their KEGG reaction, so a group may be only a fragment of its pathway. Arrows are two-way because the pipeline did not curate directions.

reaction | equation | compartment | EC | gene rule | PMID
Protocatechuate:oxygen 3,4-oxidoreductase (decyclizing) | 2 H(+) + 3-carboxy-cis,cis-muconate(3-) <-> 3,4-dihydroxybenzoate + dioxygen | intracellular | 1.13.11.3 | Rxyl_1580 or Rxyl_1581 or MetaCyc_GH8O_1611_MONOMER or MetaCyc_GH8O_1610_MONOMER | -

Genes: Rxyl_1580, Rxyl_1581, MetaCyc_GH8O_1611_MONOMER, MetaCyc_GH8O_1610_MONOMER